One subsystem of AGORA 1.03 Bacillus timonensis 10403023, a genome-scale metabolic model of Bacillus timonensis 10403023: 129 reactions and 43 genes (part 1 of 2).

1. 3-oxoacyl-[acyl-carrier-protein] synthase (n-C12:1), EC 2.3.1.41
   cis-dec-3-enoyl-[acyl-carrier protein] (n-C10:1) + H+ + Malonyl-[acyl-carrier protein] -> 3-oxo-cis-dodec-5-enoyl-[acyl-carrier protein] + acyl carrier protein + CO2  (cytosol)

2. acyl-[acyl-carrier-protein] synthetase  (n-C12:0), EC 6.2.1.
   acyl carrier protein + ATP + laurate -> AMP + Dodecanoyl-ACP (n-C12:0ACP) + Diphosphate  (cytosol)

3. 3-oxoacyl-[acyl-carrier-protein] synthase (n-C14:0), EC 2.3.1.86
   Dodecanoyl-ACP (n-C12:0ACP) + H+ + Malonyl-[acyl-carrier protein] -> 3-Oxotetradecanoyl-[acyl-carrier protein] + acyl carrier protein + CO2  (cytosol)
   Genes: g.23344.CDS.1146 and (g.23344.CDS.1021 or g.23344.CDS.2083 or g.23344.CDS.1019)

4. 3-oxoacyl-[acyl-carrier-protein] reductase (n-C14:0), EC 1.1.1.100, 2.3.1.-, 2.3.1.85
   3-Oxotetradecanoyl-[acyl-carrier protein] + H+ + NADPH <-> (R)-3-Hydroxytetradecanoyl-[acyl-carrier protein] + NADP+  (cytosol)
   Genes: g.23344.CDS.595 or g.23344.CDS.1206 or g.23344.CDS.4634 or g.23344.CDS.2933 or g.23344.CDS.137 or g.23344.CDS.1876 or g.23344.CDS.686 or g.23344.CDS.2138 or g.23344.CDS.1419 or g.23344.CDS.2778 or g.23344.CDS.1777 or g.23344.CDS.1273 or g.23344.CDS.983 or g.23344.CDS.339 or g.23344.CDS.2787 or g.23344.CDS.2784 or g.23344.CDS.544 or g.23344.CDS.150 or g.23344.CDS.2548 or g.23344.CDS.2867 or g.23344.CDS.3212

5. 2-methylpropionyl-ACPmalonyl-[acyl-carrier-protein] C-acyltransferase (decarboxylating)
   2-methylpropionyl-ACP,isobutyryl-ACP + H+ + Malonyl-[acyl-carrier protein] -> 4-methyl-3-oxo-pentanoyl-ACP + acyl carrier protein + CO2  (cytosol)
   Genes: (g.23344.CDS.1021 or g.23344.CDS.2083 or g.23344.CDS.1019) and g.23344.CDS.1146

6. 4-methyl-3-oxo-pentanoyl-ACPNADP+ oxidoreductase
   4-methyl-3-oxo-pentanoyl-ACP + H+ + NADPH <-> 4-methyl-3-hydroxy-pentanoyl-ACP + NADP+  (cytosol)
   Genes: g.23344.CDS.2787 or g.23344.CDS.983 or g.23344.CDS.339 or g.23344.CDS.3212 or g.23344.CDS.544 or g.23344.CDS.2784 or g.23344.CDS.2548 or g.23344.CDS.2867 or g.23344.CDS.150 or g.23344.CDS.1206 or g.23344.CDS.2933 or g.23344.CDS.137 or g.23344.CDS.4634 or g.23344.CDS.595 or g.23344.CDS.1273 or g.23344.CDS.1777 or g.23344.CDS.2778 or g.23344.CDS.2138 or g.23344.CDS.686 or g.23344.CDS.1876 or g.23344.CDS.1419

7. 3-methylbutanoyl-ACPmalonyl-[acyl-carrier-protein] C-acyltransferase (decarboxylating)
   3-methylbutanoyl-ACP,isovaleryl-ACP + H+ + Malonyl-[acyl-carrier protein] -> 5-methyl-3-oxo-hexanoyl-ACP + acyl carrier protein + CO2  (cytosol)
   Genes: g.23344.CDS.1146 and (g.23344.CDS.1021 or g.23344.CDS.2083 or g.23344.CDS.1019)

8. 5-methyl-3-oxo-hexanoyl-ACPNADP+ oxidoreductase
   5-methyl-3-oxo-hexanoyl-ACP + H+ + NADPH <-> 5-methyl-3-hydroxy-hexanoyl-ACP + NADP+  (cytosol)
   Genes: g.23344.CDS.983 or g.23344.CDS.339 or g.23344.CDS.2787 or g.23344.CDS.2548 or g.23344.CDS.2867 or g.23344.CDS.150 or g.23344.CDS.544 or g.23344.CDS.2784 or g.23344.CDS.3212 or g.23344.CDS.595 or g.23344.CDS.137 or g.23344.CDS.2933 or g.23344.CDS.4634 or g.23344.CDS.1206 or g.23344.CDS.1419 or g.23344.CDS.2138 or g.23344.CDS.686 or g.23344.CDS.1876 or g.23344.CDS.1273 or g.23344.CDS.2778 or g.23344.CDS.1777

9. 5-methyl-3-hydroxy-hexanoyl-ACP hydro-lyase
   5-methyl-3-hydroxy-hexanoyl-ACP -> 5-methyl-trans-hex-2-enoyl-ACP + H2O  (cytosol)
   Genes: unknown gene

10. 5-methyl-trans-hex-2-enoyl-ACPNAD+ oxidoreductase (A-specific)
   5-methyl-trans-hex-2-enoyl-ACP + H+ + NADH -> 5-methyl-hexanoyl-ACP + NAD+  (cytosol)
   Genes: g.23344.CDS.1350

11. 5-methyl-hexanoyl-ACPmalonyl-[acyl-carrier-protein] C-acyltransferase (decarboxylating)
   5-methyl-hexanoyl-ACP + H+ + Malonyl-[acyl-carrier protein] -> 7-methyl-3-oxo-octanoyl-ACP + acyl carrier protein + CO2  (cytosol)
   Genes: g.23344.CDS.1146 and (g.23344.CDS.1019 or g.23344.CDS.2083 or g.23344.CDS.1021)

12. 7-methyl-3-oxo-octanoyl-ACPNADP+ oxidoreductase
   7-methyl-3-oxo-octanoyl-ACP + H+ + NADPH <-> 7-methyl-3-hydroxy-octanoyl-ACP + NADP+  (cytosol)
   Genes: g.23344.CDS.983 or g.23344.CDS.339 or g.23344.CDS.2787 or g.23344.CDS.544 or g.23344.CDS.2784 or g.23344.CDS.2867 or g.23344.CDS.2548 or g.23344.CDS.150 or g.23344.CDS.3212 or g.23344.CDS.595 or g.23344.CDS.1206 or g.23344.CDS.137 or g.23344.CDS.2933 or g.23344.CDS.4634 or g.23344.CDS.686 or g.23344.CDS.2138 or g.23344.CDS.1876 or g.23344.CDS.1419 or g.23344.CDS.1273 or g.23344.CDS.2778 or g.23344.CDS.1777

13. 7-methyl-3-hydroxy-octanoyl-ACP hydro-lyase
   7-methyl-3-hydroxy-octanoyl-ACP -> 7-methyl-trans-oct-2-enoyl-ACP + H2O  (cytosol)
   Genes: unknown gene

14. 7-methyl-trans-oct-2-enoyl-ACPNAD+ oxidoreductase (A-specific)
   7-methyl-trans-oct-2-enoyl-ACP + H+ + NADH -> 7-methyl-octanoyl-ACP + NAD+  (cytosol)
   Genes: g.23344.CDS.1350

15. 7-methyl-octanoyl-ACPmalonyl-[acyl-carrier-protein] C-acyltransferase (decarboxylating)
   7-methyl-octanoyl-ACP + H+ + Malonyl-[acyl-carrier protein] -> 9-methyl-3-oxo-decanoyl-ACP + acyl carrier protein + CO2  (cytosol)
   Genes: g.23344.CDS.1146 and (g.23344.CDS.1019 or g.23344.CDS.2083 or g.23344.CDS.1021)

16. 9-methyl-3-oxo-decanoyl-ACPNADP+ oxidoreductase
   9-methyl-3-oxo-decanoyl-ACP + H+ + NADPH <-> 9-methyl-3-hydroxy-decanoyl-ACP + NADP+  (cytosol)
   Genes: g.23344.CDS.1419 or g.23344.CDS.1876 or g.23344.CDS.686 or g.23344.CDS.2138 or g.23344.CDS.2778 or g.23344.CDS.1777 or g.23344.CDS.1273 or g.23344.CDS.595 or g.23344.CDS.4634 or g.23344.CDS.2933 or g.23344.CDS.137 or g.23344.CDS.1206 or g.23344.CDS.150 or g.23344.CDS.2867 or g.23344.CDS.2548 or g.23344.CDS.2784 or g.23344.CDS.544 or g.23344.CDS.3212 or g.23344.CDS.983 or g.23344.CDS.339 or g.23344.CDS.2787

17. 9-methyl-3-hydroxy-decanoyl-ACP hydro-lyase
   9-methyl-3-hydroxy-decanoyl-ACP -> 9-methyl-trans-dec-2-enoyl-ACP + H2O  (cytosol)
   Genes: unknown gene

18. 9-methyl-trans-dec-2-enoyl-ACPNAD+ oxidoreductase (A-specific)
   9-methyl-trans-dec-2-enoyl-ACP + H+ + NADH -> 9-methyl-decanoyl-ACP + NAD+  (cytosol)
   Genes: g.23344.CDS.1350

19. 9-methyl-decanoyl-ACPmalonyl-[acyl-carrier-protein] C-acyltransferase (decarboxylating)
   9-methyl-decanoyl-ACP + H+ + Malonyl-[acyl-carrier protein] -> 11-methyl-3-oxo-dodecanoyl-ACP + acyl carrier protein + CO2  (cytosol)
   Genes: g.23344.CDS.1146 and (g.23344.CDS.1021 or g.23344.CDS.2083 or g.23344.CDS.1019)

20. 11-methyl-3-oxo-dodecanoyl-ACPNADP+ oxidoreductase
   11-methyl-3-oxo-dodecanoyl-ACP + H+ + NADPH <-> 11-methyl-3-hydroxy-dodecanoyl-ACP + NADP+  (cytosol)
   Genes: g.23344.CDS.686 or g.23344.CDS.2138 or g.23344.CDS.1876 or g.23344.CDS.1419 or g.23344.CDS.1273 or g.23344.CDS.2778 or g.23344.CDS.1777 or g.23344.CDS.595 or g.23344.CDS.1206 or g.23344.CDS.2933 or g.23344.CDS.137 or g.23344.CDS.4634 or g.23344.CDS.544 or g.23344.CDS.2784 or g.23344.CDS.2548 or g.23344.CDS.2867 or g.23344.CDS.150 or g.23344.CDS.3212 or g.23344.CDS.339 or g.23344.CDS.983 or g.23344.CDS.2787

21. 11-methyl-3-hydroxy-dodecanoyl-ACP hydro-lyase
   11-methyl-3-hydroxy-dodecanoyl-ACP -> 11-methyl-trans-dodec-2-enoyl-ACP + H2O  (cytosol)
   Genes: unknown gene

22. 11-methyl-trans-dodec-2-enoyl-ACPNAD+ oxidoreductase (A-specific)
   11-methyl-trans-dodec-2-enoyl-ACP + H+ + NADH -> 11-methyl-dodecanoyl-ACP + NAD+  (cytosol)
   Genes: g.23344.CDS.1350

23. 11-methyl-dodecanoyl-ACPmalonyl-[acyl-carrier-protein] C-acyltransferase (decarboxylating)
   11-methyl-dodecanoyl-ACP + H+ + Malonyl-[acyl-carrier protein] -> 13-methyl-3-oxo-tetra-decanoyl-ACP + acyl carrier protein + CO2  (cytosol)
   Genes: g.23344.CDS.1146 and (g.23344.CDS.1019 or g.23344.CDS.2083 or g.23344.CDS.1021)

24. 13-methyl-3-oxo-tetra-decanoyl-ACPNADP+ oxidoreductase
   13-methyl-3-oxo-tetra-decanoyl-ACP + H+ + NADPH <-> 13-methyl-3-hydroxy-tetra-decanoyl-ACP + NADP+  (cytosol)
   Genes: g.23344.CDS.3212 or g.23344.CDS.2784 or g.23344.CDS.544 or g.23344.CDS.150 or g.23344.CDS.2548 or g.23344.CDS.2867 or g.23344.CDS.2787 or g.23344.CDS.983 or g.23344.CDS.339 or g.23344.CDS.2778 or g.23344.CDS.1777 or g.23344.CDS.1273 or g.23344.CDS.1876 or g.23344.CDS.686 or g.23344.CDS.2138 or g.23344.CDS.1419 or g.23344.CDS.1206 or g.23344.CDS.4634 or g.23344.CDS.2933 or g.23344.CDS.137 or g.23344.CDS.595

25. 13-methyl-3-hydroxy-tetra-decanoyl-ACP hydro-lyase
   13-methyl-3-hydroxy-tetra-decanoyl-ACP -> 13-methyl-trans-tetra-dec-2-enoyl-ACP + H2O  (cytosol)
   Genes: unknown gene

26. 13-methyl-trans-tetra-dec-2-enoyl-ACPNAD+ oxidoreductase (A-specific)
   13-methyl-trans-tetra-dec-2-enoyl-ACP + H+ + NADH -> 13-methyl-tetra-decanoyl-ACP + NAD+  (cytosol)
   Genes: g.23344.CDS.1350

27. 13-methyl-tetra-decanoyl-ACPmalonyl-[acyl-carrier-protein] C-acyltransferase (decarboxylating)
   13-methyl-tetra-decanoyl-ACP + H+ + Malonyl-[acyl-carrier protein] -> 15-methyl-3-oxo-hexa-decanoyl-ACP + acyl carrier protein + CO2  (cytosol)
   Genes: g.23344.CDS.1146 and (g.23344.CDS.1019 or g.23344.CDS.2083 or g.23344.CDS.1021)

28. 15-methyl-3-oxo-hexa-decanoyl-ACPNADP+ oxidoreductase
   15-methyl-3-oxo-hexa-decanoyl-ACP + H+ + NADPH <-> 15-methyl-3-hydroxy-hexa-decanoyl-ACP + NADP+  (cytosol)
   Genes: g.23344.CDS.983 or g.23344.CDS.339 or g.23344.CDS.2787 or g.23344.CDS.150 or g.23344.CDS.2867 or g.23344.CDS.2548 or g.23344.CDS.2784 or g.23344.CDS.544 or g.23344.CDS.3212 or g.23344.CDS.595 or g.23344.CDS.4634 or g.23344.CDS.2933 or g.23344.CDS.137 or g.23344.CDS.1206 or g.23344.CDS.1419 or g.23344.CDS.1876 or g.23344.CDS.2138 or g.23344.CDS.686 or g.23344.CDS.2778 or g.23344.CDS.1777 or g.23344.CDS.1273

29. 15-methyl-3-hydroxy-hexa-decanoyl-ACP hydro-lyase
   15-methyl-3-hydroxy-hexa-decanoyl-ACP -> 15-methyl-trans-hexa-dec-2-enoyl-ACP + H2O  (cytosol)
   Genes: unknown gene

30. 15-methyl-trans-hexa-dec-2-enoyl-ACPNAD+ oxidoreductase (A-specific)
   15-methyl-trans-hexa-dec-2-enoyl-ACP + H+ + NADH -> 15-methyl-hexa-decanoyl-ACP + NAD+  (cytosol)
   Genes: g.23344.CDS.1350

31. 4-methyl-3-oxo-hexanoyl-ACPmalonyl-[acyl-carrier-protein] C-acyltransferase (decarboxylating)
   2-methylbutanoyl-ACP,2-methylbutyryl-ACP + H+ + Malonyl-[acyl-carrier protein] -> 4-methyl-3-oxo-hexanoyl-ACP + acyl carrier protein + CO2  (cytosol)
   Genes: g.23344.CDS.1146 and (g.23344.CDS.1019 or g.23344.CDS.2083 or g.23344.CDS.1021)

32. 4-methyl-3-oxo-hexanoyl-ACPNADP+ oxidoreductase
   4-methyl-3-oxo-hexanoyl-ACP + H+ + NADPH <-> 4-methyl-3-hydroxy-hexanoyl-ACP + NADP+  (cytosol)
   Genes: g.23344.CDS.339 or g.23344.CDS.983 or g.23344.CDS.2787 or g.23344.CDS.2867 or g.23344.CDS.2548 or g.23344.CDS.150 or g.23344.CDS.544 or g.23344.CDS.2784 or g.23344.CDS.3212 or g.23344.CDS.595 or g.23344.CDS.2933 or g.23344.CDS.137 or g.23344.CDS.4634 or g.23344.CDS.1206 or g.23344.CDS.1419 or g.23344.CDS.686 or g.23344.CDS.2138 or g.23344.CDS.1876 or g.23344.CDS.1273 or g.23344.CDS.1777 or g.23344.CDS.2778

33. 4-methyl-3-hydroxy-hexanoyl-ACP hydro-lyase
   4-methyl-3-hydroxy-hexanoyl-ACP -> 4-methyl-trans-hex-2-enoyl-ACP + H2O  (cytosol)
   Genes: unknown gene

34. 4-methyl-trans-hex-2-enoyl-ACPNAD+ oxidoreductase (A-specific)
   4-methyl-trans-hex-2-enoyl-ACP + H+ + NADH -> 4-methyl-hexanoyl-ACP + NAD+  (cytosol)
   Genes: g.23344.CDS.1350

35. 4-methyl-hexanoyl-ACPmalonyl-[acyl-carrier-protein] C-acyltransferase (decarboxylating)
   4-methyl-hexanoyl-ACP + H+ + Malonyl-[acyl-carrier protein] -> 6-methyl-3-oxo-octanoyl-ACP + acyl carrier protein + CO2  (cytosol)
   Genes: (g.23344.CDS.2083 or g.23344.CDS.1021 or g.23344.CDS.1019) and g.23344.CDS.1146

36. 6-methyl-3-oxo-octanoyl-ACPNADP+ oxidoreductase
   6-methyl-3-oxo-octanoyl-ACP + H+ + NADPH <-> 6-methyl-3-hydroxy-octanoyl-ACP + NADP+  (cytosol)
   Genes: g.23344.CDS.1206 or g.23344.CDS.4634 or g.23344.CDS.137 or g.23344.CDS.2933 or g.23344.CDS.595 or g.23344.CDS.2778 or g.23344.CDS.1777 or g.23344.CDS.1273 or g.23344.CDS.1876 or g.23344.CDS.686 or g.23344.CDS.2138 or g.23344.CDS.1419 or g.23344.CDS.2787 or g.23344.CDS.339 or g.23344.CDS.983 or g.23344.CDS.3212 or g.23344.CDS.2784 or g.23344.CDS.544 or g.23344.CDS.150 or g.23344.CDS.2548 or g.23344.CDS.2867

37. 6-methyl-3-hydroxy-octanoyl-ACP hydro-lyase
   6-methyl-3-hydroxy-octanoyl-ACP -> 6-methyl-trans-oct-2-enoyl-ACP + H2O  (cytosol)
   Genes: unknown gene

38. 6-methyl-trans-oct-2-enoyl-ACPNAD+ oxidoreductase (A-specific)
   6-methyl-trans-oct-2-enoyl-ACP + H+ + NADH -> 6-methyl-octanoyl-ACP + NAD+  (cytosol)
   Genes: g.23344.CDS.1350

39. 6-methyl-octanoyl-ACPmalonyl-[acyl-carrier-protein] C-acyltransferase (decarboxylating)
   6-methyl-octanoyl-ACP + H+ + Malonyl-[acyl-carrier protein] -> 8-methyl-3-oxo-decanoyl-ACP + acyl carrier protein + CO2  (cytosol)
   Genes: g.23344.CDS.1146 and (g.23344.CDS.1019 or g.23344.CDS.2083 or g.23344.CDS.1021)

40. 8-methyl-3-oxo-decanoyl-ACPNADP+ oxidoreductase
   8-methyl-3-oxo-decanoyl-ACP + H+ + NADPH <-> 8-methyl-3-hydroxy-decanoyl-ACP + NADP+  (cytosol)
   Genes: g.23344.CDS.2787 or g.23344.CDS.339 or g.23344.CDS.983 or g.23344.CDS.3212 or g.23344.CDS.150 or g.23344.CDS.2548 or g.23344.CDS.2867 or g.23344.CDS.2784 or g.23344.CDS.544 or g.23344.CDS.4634 or g.23344.CDS.137 or g.23344.CDS.2933 or g.23344.CDS.1206 or g.23344.CDS.595 or g.23344.CDS.2778 or g.23344.CDS.1777 or g.23344.CDS.1273 or g.23344.CDS.1419 or g.23344.CDS.1876 or g.23344.CDS.2138 or g.23344.CDS.686

41. 8-methyl-3-hydroxy-decanoyl-ACP hydro-lyase
   8-methyl-3-hydroxy-decanoyl-ACP -> 8-methyl-trans-dec-2-enoyl-ACP + H2O  (cytosol)
   Genes: unknown gene

42. 8-methyl-trans-dec-2-enoyl-ACPNAD+ oxidoreductase (A-specific)
   8-methyl-trans-dec-2-enoyl-ACP + H+ + NADH -> 8-methyl-decanoyl-ACP + NAD+  (cytosol)
   Genes: g.23344.CDS.1350

43. 8-methyl-decanoyl-ACPmalonyl-[acyl-carrier-protein] C-acyltransferase (decarboxylating)
   8-methyl-decanoyl-ACP + H+ + Malonyl-[acyl-carrier protein] -> 10-methyl-3-oxo-dodecanoyl-ACP + acyl carrier protein + CO2  (cytosol)
   Genes: (g.23344.CDS.1019 or g.23344.CDS.2083 or g.23344.CDS.1021) and g.23344.CDS.1146

44. 10-methyl-3-oxo-dodecanoyl-ACPNADP+ oxidoreductase
   10-methyl-3-oxo-dodecanoyl-ACP + H+ + NADPH <-> 10-methyl-3-hydroxy-dodecanoyl-ACP + NADP+  (cytosol)
   Genes: g.23344.CDS.595 or g.23344.CDS.1206 or g.23344.CDS.2933 or g.23344.CDS.137 or g.23344.CDS.4634 or g.23344.CDS.686 or g.23344.CDS.2138 or g.23344.CDS.1876 or g.23344.CDS.1419 or g.23344.CDS.1273 or g.23344.CDS.2778 or g.23344.CDS.1777 or g.23344.CDS.983 or g.23344.CDS.339 or g.23344.CDS.2787 or g.23344.CDS.544 or g.23344.CDS.2784 or g.23344.CDS.2548 or g.23344.CDS.2867 or g.23344.CDS.150 or g.23344.CDS.3212

45. 10-methyl-3-hydroxy-dodecanoyl-ACP hydro-lyase
   10-methyl-3-hydroxy-dodecanoyl-ACP -> 10-methyl-trans-dodec-2-enoyl-ACP + H2O  (cytosol)
   Genes: unknown gene

46. 10-methyl-trans-dodec-2-enoyl-ACPNAD+ oxidoreductase (A-specific)
   10-methyl-trans-dodec-2-enoyl-ACP + H+ + NADH -> 10-methyl-dodecanoyl-ACP + NAD+  (cytosol)
   Genes: g.23344.CDS.1350

47. 10-methyl-dodecanoyl-ACPmalonyl-[acyl-carrier-protein] C-acyltransferase (decarboxylating)
   10-methyl-dodecanoyl-ACP + H+ + Malonyl-[acyl-carrier protein] -> 12-methyl-3-oxo-tetra-decanoyl-ACP + acyl carrier protein + CO2  (cytosol)
   Genes: (g.23344.CDS.1019 or g.23344.CDS.1021 or g.23344.CDS.2083) and g.23344.CDS.1146

48. 12-methyl-3-oxo-tetra-decanoyl-ACPNADP+ oxidoreductase
   12-methyl-3-oxo-tetra-decanoyl-ACP + H+ + NADPH <-> 12-methyl-3-hydroxy-tetra-decanoyl-ACP + NADP+  (cytosol)
   Genes: g.23344.CDS.2787 or g.23344.CDS.339 or g.23344.CDS.983 or g.23344.CDS.3212 or g.23344.CDS.2784 or g.23344.CDS.544 or g.23344.CDS.150 or g.23344.CDS.2867 or g.23344.CDS.2548 or g.23344.CDS.1206 or g.23344.CDS.4634 or g.23344.CDS.2933 or g.23344.CDS.137 or g.23344.CDS.595 or g.23344.CDS.2778 or g.23344.CDS.1777 or g.23344.CDS.1273 or g.23344.CDS.1876 or g.23344.CDS.2138 or g.23344.CDS.686 or g.23344.CDS.1419

49. 12-methyl-3-hydroxy-tetra-decanoyl-ACP hydro-lyase
   12-methyl-3-hydroxy-tetra-decanoyl-ACP -> 12-methyl-trans-tetra-dec-2-enoyl-ACP + H2O  (cytosol)
   Genes: unknown gene

50. 12-methyl-trans-tetra-dec-2-enoyl-ACPNAD+ oxidoreductase (A-specific)
   12-methyl-trans-tetra-dec-2-enoyl-ACP + H+ + NADH -> 12-methyl-tetra-decanoyl-ACP + NAD+  (cytosol)
   Genes: g.23344.CDS.1350

51. 12-methyl-tetra-decanoyl-ACPmalonyl-[acyl-carrier-protein] C-acyltransferase (decarboxylating)
   12-methyl-tetra-decanoyl-ACP + H+ + Malonyl-[acyl-carrier protein] -> 14-methyl-3-oxo-hexa-decanoyl-ACP + acyl carrier protein + CO2  (cytosol)
   Genes: (g.23344.CDS.1019 or g.23344.CDS.2083 or g.23344.CDS.1021) and g.23344.CDS.1146

52. 14-methyl-3-oxo-hexa-decanoyl-ACPNADP+ oxidoreductase
   14-methyl-3-oxo-hexa-decanoyl-ACP + H+ + NADPH <-> 14-methyl-3-hydroxy-hexa-decanoyl-ACP + NADP+  (cytosol)
   Genes: g.23344.CDS.3212 or g.23344.CDS.2784 or g.23344.CDS.544 or g.23344.CDS.150 or g.23344.CDS.2548 or g.23344.CDS.2867 or g.23344.CDS.2787 or g.23344.CDS.339 or g.23344.CDS.983 or g.23344.CDS.2778 or g.23344.CDS.1777 or g.23344.CDS.1273 or g.23344.CDS.1876 or g.23344.CDS.686 or g.23344.CDS.2138 or g.23344.CDS.1419 or g.23344.CDS.1206 or g.23344.CDS.4634 or g.23344.CDS.2933 or g.23344.CDS.137 or g.23344.CDS.595

53. 14-methyl-3-hydroxy-hexa-decanoyl-ACP hydro-lyase
   14-methyl-3-hydroxy-hexa-decanoyl-ACP -> 14-methyl-trans-hexa-dec-2-enoyl-ACP + H2O  (cytosol)
   Genes: unknown gene

54. 14-methyl-trans-hexa-dec-2-enoyl-ACPNAD+ oxidoreductase (A-specific)
   14-methyl-trans-hexa-dec-2-enoyl-ACP + H+ + NADH -> 14-methyl-hexa-decanoyl-ACP + NAD+  (cytosol)
   Genes: g.23344.CDS.1350

55. enoyl-[acyl-carrier-protein] reductase (NADH) (n-C10:0), EC 2.3.1.-
   H+ + NADH + trans-Dec-2-enoyl-[acyl-carrier protein] -> Decanoyl-ACP (n-C10:0ACP) + NAD+  (cytosol)
   Genes: g.23344.CDS.1350

56. 3-oxoacyl-[acyl-carrier-protein] synthase (n-C12:0), EC 2.3.1.86
   Decanoyl-ACP (n-C10:0ACP) + H+ + Malonyl-[acyl-carrier protein] -> 3-Oxododecanoyl-[acyl-carrier protein] + acyl carrier protein + CO2  (cytosol)
   Genes: g.23344.CDS.1146 and (g.23344.CDS.1019 or g.23344.CDS.2083 or g.23344.CDS.1021)

57. 3-oxoacyl-[acyl-carrier-protein] reductase (n-C12:0), EC 1.1.1.100, 2.3.1.-, 2.3.1.85
   3-Oxododecanoyl-[acyl-carrier protein] + H+ + NADPH <-> (R)-3-Hydroxydodecanoyl-[acyl-carrier protein] + NADP+  (cytosol)
   Genes: g.23344.CDS.137 or g.23344.CDS.2933 or g.23344.CDS.4634 or g.23344.CDS.1206 or g.23344.CDS.595 or g.23344.CDS.1273 or g.23344.CDS.2778 or g.23344.CDS.1777 or g.23344.CDS.1419 or g.23344.CDS.2138 or g.23344.CDS.686 or g.23344.CDS.1876 or g.23344.CDS.2787 or g.23344.CDS.339 or g.23344.CDS.983 or g.23344.CDS.3212 or g.23344.CDS.2867 or g.23344.CDS.2548 or g.23344.CDS.150 or g.23344.CDS.544 or g.23344.CDS.2784

58. 10-methyl-trans-undec-2-enoyl-ACPNAD+ oxidoreductase (A-specific)
   10-methyl-trans-undec-2-enoyl-ACP + H+ + NADH -> 10-methyl-undecanoyl-ACP + NAD+  (cytosol)
   Genes: g.23344.CDS.1350

59. 10-methyl-undecanoyl-ACPmalonyl-[acyl-carrier-protein] C-acyltransferase (decarboxylating)
   10-methyl-undecanoyl-ACP + H+ + Malonyl-[acyl-carrier protein] -> 12-methyl-3-oxo-tridecanoyl-ACP + acyl carrier protein + CO2  (cytosol)
   Genes: (g.23344.CDS.1021 or g.23344.CDS.2083 or g.23344.CDS.1019) and g.23344.CDS.1146

60. 12-methyl-3-oxo-tridecanoyl-ACPNADP+ oxidoreductase
   12-methyl-3-oxo-tridecanoyl-ACP + H+ + NADPH <-> 12-methyl-3-hydroxy-tridecanoyl-ACP + NADP+  (cytosol)
   Genes: g.23344.CDS.1419 or g.23344.CDS.686 or g.23344.CDS.2138 or g.23344.CDS.1876 or g.23344.CDS.1273 or g.23344.CDS.1777 or g.23344.CDS.2778 or g.23344.CDS.595 or g.23344.CDS.137 or g.23344.CDS.2933 or g.23344.CDS.4634 or g.23344.CDS.1206 or g.23344.CDS.2548 or g.23344.CDS.2867 or g.23344.CDS.150 or g.23344.CDS.544 or g.23344.CDS.2784 or g.23344.CDS.3212 or g.23344.CDS.983 or g.23344.CDS.339 or g.23344.CDS.2787

61. enoyl-[acyl-carrier-protein] reductase (NADH) (n-C12:0), EC 2.3.1.-
   H+ + NADH + trans-Dodec-2-enoyl-[acyl-carrier protein] -> Dodecanoyl-ACP (n-C12:0ACP) + NAD+  (cytosol)
   Genes: g.23344.CDS.1350

62. enoyl-[acyl-carrier-protein] reductase (NADH) (n-C12:1), EC 1.3.1.9
   H+ + NADH + trans-3-cis-5-dodecenoyl-[acyl-carrier protein] -> cis-dodec-5-enoyl-[acyl-carrier protein] (n-C12:1) + NAD+  (cytosol)

63. 3-oxoacyl-[acyl-carrier-protein] synthase (n-C14:1), EC 2.3.1.41
   cis-dodec-5-enoyl-[acyl-carrier protein] (n-C12:1) + H+ + Malonyl-[acyl-carrier protein] -> 3-oxo-cis-myristol-7-eoyl-[acyl-carrier protein] + acyl carrier protein + CO2  (cytosol)

64. 12-methyl-trans-tridec-2-enoyl-ACPNAD+ oxidoreductase (A-specific)
   12-methyl-trans-tridec-2-enoyl-ACP + H+ + NADH -> 12-methyl-tridecanoyl-ACP + NAD+  (cytosol)
   Genes: g.23344.CDS.1350

65. 12-methyl-tridecanoyl-ACPmalonyl-[acyl-carrier-protein] C-acyltransferase (decarboxylating)
   12-methyl-tridecanoyl-ACP + H+ + Malonyl-[acyl-carrier protein] -> 14-methyl-3-oxo-pentadecanoyl-ACP + acyl carrier protein + CO2  (cytosol)
   Genes: (g.23344.CDS.1019 or g.23344.CDS.1021 or g.23344.CDS.2083) and g.23344.CDS.1146

Subsystem: Fatty acid synthesis